Pathway: Metabolic pathways - Salinimonas sediminis (part 4 of 8)
KEGG pathway salm01100
Organism: Salinimonas sediminis (Prokaryotes > Bacteria > other Gammaproteobacteria > Salinimonas)
Derived from the reference map by orthology, which does not show that the pathway is active here.

Glutathione biosynthesis, glutamate => glutathione (module M00118, complete in this genome):
2. gamma-L-Glutamyl-L-cysteine <=> Glutathione. ATP + gamma-L-Glutamyl-L-cysteine + Glycine <=> ADP + Orthophosphate + Glutathione (R00497, EC 6.3.2.3). Catalysed by glutathione synthase: D0Y50_14820.

Glycogen degradation, glycogen => glucose-6P (module M00855, complete in this genome):
1. Starch <=> D-Glucose 1-phosphate. Starch + Orthophosphate <=> Amylose + D-Glucose 1-phosphate (R02111, EC 2.4.1.1). Catalysed by glycogen phosphorylase: D0Y50_07010; 4-alpha-glucanotransferase: D0Y50_10950; pullulanase: D0Y50_08990.
2. D-Glucose 1-phosphate <=> D-Glucose 6-phosphate (R08639, EC 5.4.2.2). Catalysed by phosphoglucomutase: D0Y50_07005.

Proline degradation, proline => glutamate (module M00970, complete in this genome):
1. L-Proline <=> (S)-1-Pyrroline-5-carboxylate. L-Proline + Quinone <=> (S)-1-Pyrroline-5-carboxylate + Hydroquinone (R01253, EC 1.5.5.2). Catalysed by RHH-type transcriptional regulator, proline utilization regulon repressor / proline dehydrogenase / delta 1-pyrroline-5-carboxylate dehydrogenase: putA (D0Y50_02400).
2. (S)-1-Pyrroline-5-carboxylate <=> L-Glutamate 5-semialdehyde. L-Glutamate 5-semialdehyde <=> (S)-1-Pyrroline-5-carboxylate + H2O (R03314). Non-enzymatic.
3. L-Glutamate 5-semialdehyde <=> L-Glutamate. L-Glutamate 5-semialdehyde + NADP+ + H2O <=> L-Glutamate + NADPH + H+ (R13148, EC 1.2.1.88). Catalysed by RHH-type transcriptional regulator, proline utilization regulon repressor / proline dehydrogenase / delta 1-pyrroline-5-carboxylate dehydrogenase: putA.

GDP-L-Fuc biosynthesis, GDP-Man => GDP-L-Fuc (module M01016, complete in this genome):
1. GDP-mannose <=> GDP-4-dehydro-6-deoxy-D-mannose. GDP-mannose <=> GDP-4-dehydro-6-deoxy-D-mannose + H2O (R00888, EC 4.2.1.47). Catalysed by GDPmannose 4,6-dehydratase: gmd (D0Y50_03415), gmd (D0Y50_16670).
2. GDP-4-dehydro-6-deoxy-D-mannose <=> GDP-L-fucose. GDP-L-fucose + NADP+ <=> GDP-4-dehydro-6-deoxy-D-mannose + NADPH + H+ (R05692, EC 1.1.1.271). Catalysed by GDP-L-fucose synthase: D0Y50_03420, D0Y50_16650.

UDP-GlcA/GalA biosynthesis, UDP-Glc => UDP-GlcA => UDP-GalA (module M00999, complete in this genome):
1. UDP-glucose <=> UDP-glucuronate. UDP-glucose + H2O + 2 NAD+ <=> UDP-glucuronate + 2 NADH + 2 H+ (R00286, EC 1.1.1.22). Catalysed by UDPglucose 6-dehydrogenase: D0Y50_04245.
2. UDP-glucuronate <=> UDP-D-galacturonate (R01385, EC 5.1.3.6). Catalysed by UDP-glucuronate 4-epimerase: D0Y50_13765.

Reductive pentose phosphate cycle (Calvin cycle) (module M00165, partly present):
1. CO2 + D-Ribulose 1,5-bisphosphate <=> 3-Phospho-D-glycerate. Reaction R00024. No gene is listed for this step.
2. 3-Phospho-D-glycerate <=> 3-Phospho-D-glyceroyl phosphate. Reaction R01512 (pgk), as in step 7 of module M00001.
3. 3-Phospho-D-glyceroyl phosphate <=> D-Glyceraldehyde 3-phosphate. Reaction R01061 (D0Y50_10920, gap), as in step 6 of module M00001.
4. D-Glyceraldehyde 3-phosphate <=> Glycerone phosphate. Reaction R01015 (D0Y50_08680), as in step 5 of module M00001.
5. D-Glyceraldehyde 3-phosphate + Glycerone phosphate <=> D-Fructose 1,6-bisphosphate. Reaction R01068 (D0Y50_03485), as in step 4 of module M00001.
6. D-Fructose 1,6-bisphosphate <=> D-Fructose 6-phosphate. D-Fructose 1,6-bisphosphate + H2O <=> D-Fructose 6-phosphate + Orthophosphate (R00762, EC 3.1.3.11). Catalysed by fructose-1,6-bisphosphatase I: D0Y50_18365.
7. D-Fructose 6-phosphate + D-Glyceraldehyde 3-phosphate <=> D-Erythrose 4-phosphate + D-Xylulose 5-phosphate. Reaction R01067 (tkt), as in step 8 of module M00004.
8. D-Erythrose 4-phosphate + Glycerone phosphate <=> Sedoheptulose 1,7-bisphosphate. Sedoheptulose 1,7-bisphosphate <=> Glycerone phosphate + D-Erythrose 4-phosphate (R01829, EC 4.1.2.13). Catalysed by fructose-bisphosphate aldolase, class I: D0Y50_03485.
9. From the product of step 7: D-Erythrose 4-phosphate + D-Fructose 6-phosphate <=> Sedoheptulose 7-phosphate + D-Glyceraldehyde 3-phosphate. Reaction R08575 (tal), as in step 7 of module M00004.
10. From the product of step 8: Sedoheptulose 1,7-bisphosphate <=> Sedoheptulose 7-phosphate. Reaction R01845. No gene is listed for this step.
11. Sedoheptulose 7-phosphate + D-Glyceraldehyde 3-phosphate <=> D-Ribose 5-phosphate + D-Xylulose 5-phosphate. Reaction R01641 (tkt), as in step 6 of module M00004.
12. D-Ribose 5-phosphate <=> D-Ribulose 5-phosphate. Reaction R01056 (rpiA), as in step 5 of module M00004.
13. From the product of step 11: D-Xylulose 5-phosphate <=> D-Ribulose 5-phosphate. Reaction R01529 (D0Y50_01665), as in step 4 of module M00004.
14. D-Ribulose 5-phosphate <=> D-Ribulose 1,5-bisphosphate. ATP + D-Ribulose 5-phosphate <=> ADP + D-Ribulose 1,5-bisphosphate (R01523, EC 2.7.1.19). Catalysed by phosphoribulokinase: D0Y50_00790.

KDO2-lipid A biosynthesis, Raetz pathway, LpxL-LpxM type (module M00060, partly present):
1. UDP-N-acetyl-alpha-D-glucosamine <=> UDP-3-O-(3-hydroxytetradecanoyl)-N-acetylglucosamine. (3R)-3-Hydroxytetradecanoyl-[acyl-carrier protein] + UDP-N-acetyl-alpha-D-glucosamine <=> Acyl-carrier protein + UDP-3-O-(3-hydroxytetradecanoyl)-N-acetylglucosamine (R04567, EC 2.3.1.129). Catalysed by UDP-N-acetylglucosamine acyltransferase: D0Y50_04410.
2. UDP-3-O-(3-hydroxytetradecanoyl)-N-acetylglucosamine <=> UDP-3-O-(3-hydroxytetradecanoyl)-D-glucosamine. UDP-3-O-(3-hydroxytetradecanoyl)-N-acetylglucosamine + H2O <=> UDP-3-O-(3-hydroxytetradecanoyl)-D-glucosamine + Acetate (R04587, EC 3.5.1.108). Catalysed by UDP-3-O-[3-hydroxymyristoyl] N-acetylglucosamine deacetylase: D0Y50_14675.
3. UDP-3-O-(3-hydroxytetradecanoyl)-D-glucosamine <=> UDP-2,3-bis(3-hydroxytetradecanoyl)glucosamine. UDP-3-O-(3-hydroxytetradecanoyl)-D-glucosamine + (3R)-3-Hydroxytetradecanoyl-[acyl-carrier protein] <=> UDP-2,3-bis(3-hydroxytetradecanoyl)glucosamine + Acyl-carrier protein (R04550, EC 2.3.1.191). Catalysed by UDP-3-O-[3-hydroxymyristoyl] glucosamine N-acyltransferase: lpxD (D0Y50_13035).
4. UDP-2,3-bis(3-hydroxytetradecanoyl)glucosamine <=> Lipid X. UDP-2,3-bis(3-hydroxytetradecanoyl)glucosamine + H2O <=> UMP + Lipid X (R04549, EC 3.6.1.54). Catalysed by UDP-2,3-diacylglucosamine hydrolase: lpxH (D0Y50_12220).
5. UDP-2,3-bis(3-hydroxytetradecanoyl)glucosamine + Lipid X <=> Lipid A disaccharide. UDP-2,3-bis(3-hydroxytetradecanoyl)glucosamine + Lipid X <=> UDP + Lipid A disaccharide (R04606, EC 2.4.1.182). Catalysed by lipid-A-disaccharide synthase: D0Y50_04415.
6. Lipid A disaccharide <=> 2,3,2'3'-Tetrakis(3-hydroxytetradecanoyl)-D-glucosaminyl-1,6-beta-D-glucosamine 1,4'-bisphosphate. ATP + Lipid A disaccharide <=> ADP + 2,3,2'3'-Tetrakis(3-hydroxytetradecanoyl)-D-glucosaminyl-1,6-beta-D-glucosamine 1,4'-bisphosphate (R04657, EC 2.7.1.130). Catalysed by tetraacyldisaccharide 4'-kinase: D0Y50_08860.
7. 2,3,2'3'-Tetrakis(3-hydroxytetradecanoyl)-D-glucosaminyl-1,6-beta-D-glucosamine 1,4'-bisphosphate <=> 3-Deoxy-D-manno-octulosonyl-lipid IV(A). 2,3,2'3'-Tetrakis(3-hydroxytetradecanoyl)-D-glucosaminyl-1,6-beta-D-glucosamine 1,4'-bisphosphate + CMP-3-deoxy-D-manno-octulosonate <=> 3-Deoxy-D-manno-octulosonyl-lipid IV(A) + CMP (R04658, EC 2.4.99.12). Catalysed by 3-deoxy-D-manno-octulosonic-acid transferase: D0Y50_01430.
8. 3-Deoxy-D-manno-octulosonyl-lipid IV(A) <=> KDO2-lipid IVA. 3-Deoxy-D-manno-octulosonyl-lipid IV(A) + CMP-3-deoxy-D-manno-octulosonate <=> KDO2-lipid IVA + CMP (R05074, EC 2.4.99.13). Catalysed by 3-deoxy-D-manno-octulosonic-acid transferase: D0Y50_01430.
9. KDO2-lipid IVA <=> Lauroyl-KDO2-lipid IV(A). Dodecanoyl-[acyl-carrier protein] + KDO2-lipid IVA <=> Lauroyl-KDO2-lipid IV(A) + Acyl-carrier protein (R05146, EC 2.3.1.241). Catalysed by Kdo2-lipid IVA lauroyltransferase/acyltransferase: lpxL (D0Y50_14020).
10. Lauroyl-KDO2-lipid IV(A) <=> KDO2-lipid A. Reaction R05075. No gene is listed for this step.

Methionine biosynthesis, aspartate => homoserine => methionine (module M00017, partly present):
1. L-Aspartate <=> 4-Phospho-L-aspartate. Reaction R00480 (lysC, D0Y50_14910), as in step 1 of module M00016.
2. 4-Phospho-L-aspartate <=> L-Aspartate 4-semialdehyde. Reaction R02291 (asd, D0Y50_12305), as in step 2 of module M00016.
3. L-Aspartate 4-semialdehyde <=> L-Homoserine. Reaction R01773 (D0Y50_14910), as in step 3 of module M00018. Alternatively: Reaction R01775 (D0Y50_14910), as in step 3 of module M00018.
4. L-Homoserine <=> O-Succinyl-L-homoserine. Succinyl-CoA + L-Homoserine <=> CoA + O-Succinyl-L-homoserine (R01777, EC 2.3.1.46). Catalysed by homoserine O-acetyltransferase/O-succinyltransferase: D0Y50_06595; homoserine O-succinyltransferase/O-acetyltransferase: D0Y50_04930.
5. O-Succinyl-L-homoserine <=> L-Cystathionine. Reaction R03260. No gene is listed for this step.
6. From the product of step 3: L-Homoserine <=> O-Phospho-L-homoserine. Reaction R01771 (D0Y50_14905), as in step 4 of module M00018.
7. O-Phospho-L-homoserine <=> L-Cystathionine. Reaction R13363. No gene is listed for this step.
8. L-Cystathionine <=> L-Homocysteine. L-Cystathionine + H2O <=> L-Homocysteine + Ammonia + Pyruvate (R01286, EC 4.4.1.13). Catalysed by cysteine-S-conjugate beta-lyase: D0Y50_10610, D0Y50_15180.
9. L-Homocysteine <=> L-Methionine. 5-Methyltetrahydrofolate + L-Homocysteine <=> Tetrahydrofolate + L-Methionine (R00946, EC 2.1.1.13). Catalysed by 5-methyltetrahydrofolate--homocysteine methyltransferase: D0Y50_04940. Alternatively: 5-Methyltetrahydropteroyltri-L-glutamate + L-Homocysteine <=> Tetrahydropteroyltri-L-glutamate + L-Methionine (R04405, EC 2.1.1.14). Catalysed by 5-methyltetrahydropteroyltriglutamate--homocysteine methyltransferase: D0Y50_06510.

Reductive citrate cycle (Arnon-Buchanan cycle) (module M00173, partly present):
1. Acetyl-CoA <=> Pyruvate. Reaction R01196 or R10866. No gene is listed for this step.
2. Pyruvate <=> Phosphoenolpyruvate. ATP + Pyruvate + H2O <=> AMP + Phosphoenolpyruvate + Orthophosphate (R00199, EC 2.7.9.2). Catalysed by pyruvate, water dikinase: D0Y50_11180.
3. Phosphoenolpyruvate <=> Oxaloacetate. Orthophosphate + Oxaloacetate <=> H2O + Phosphoenolpyruvate + CO2 (R00345, EC 4.1.1.31). Catalysed by phosphoenolpyruvate carboxylase: D0Y50_16315.
4. Oxaloacetate <=> (S)-Malate. Reaction R00342 (D0Y50_16330), as in step 10 of module M00009.
5. (S)-Malate <=> Fumarate. Reaction R01082 (D0Y50_09330, D0Y50_11675), as in step 9 of module M00009.
6. Fumarate <=> Succinate. Reaction R02164 (D0Y50_08950, D0Y50_08955, sdhC, sdhD), as in step 8 of module M00009.
7. Succinate <=> Succinyl-CoA. Reaction R00405 (D0Y50_08975, D0Y50_08970), as in step 7 of module M00009.
8. Succinyl-CoA <=> 2-Oxoglutarate. Reaction R01197. No gene is listed for this step.
9. 2-Oxoglutarate <=> Isocitrate. Reaction R00267 (D0Y50_11055), as in step 3 of module M00009.
10. Isocitrate <=> cis-Aconitate. Reaction R01900 (acnB, acnA), as in step 2 of module M00009.
11. cis-Aconitate <=> Citrate. Reaction R01325 (acnB, acnA), as in step 2 of module M00009.
12. Citrate <=> (3S)-Citryl-CoA. Reaction R01322. No gene is listed for this step.
13. (3S)-Citryl-CoA <=> Oxaloacetate + Acetyl-CoA. Reaction R00354. No gene is listed for this step.

C5 isoprenoid biosynthesis, non-mevalonate pathway (module M00096, partly present):
1. D-Glyceraldehyde 3-phosphate + Pyruvate <=> 1-Deoxy-D-xylulose 5-phosphate. Pyruvate + D-Glyceraldehyde 3-phosphate <=> 1-Deoxy-D-xylulose 5-phosphate + CO2 (R05636, EC 2.2.1.7). Catalysed by 1-deoxy-D-xylulose-5-phosphate synthase: D0Y50_12985.
2. 1-Deoxy-D-xylulose 5-phosphate <=> 2-C-Methyl-D-erythritol 4-phosphate. 2-C-Methyl-D-erythritol 4-phosphate + NADP+ <=> 1-Deoxy-D-xylulose 5-phosphate + NADPH + H+ (R05688, EC 1.1.1.267). Catalysed by 1-deoxy-D-xylulose-5-phosphate reductoisomerase: D0Y50_04385.
3. 2-C-Methyl-D-erythritol 4-phosphate <=> 4-(Cytidine 5'-diphospho)-2-C-methyl-D-erythritol. 2-C-Methyl-D-erythritol 4-phosphate + CTP <=> 4-(Cytidine 5'-diphospho)-2-C-methyl-D-erythritol + Diphosphate (R05633, EC 2.7.7.60). Catalysed by 2-C-methyl-D-erythritol 4-phosphate cytidylyltransferase: D0Y50_02380.
4. 4-(Cytidine 5'-diphospho)-2-C-methyl-D-erythritol <=> 2-Phospho-4-(cytidine 5'-diphospho)-2-C-methyl-D-erythritol. 4-(Cytidine 5'-diphospho)-2-C-methyl-D-erythritol + ATP <=> 2-Phospho-4-(cytidine 5'-diphospho)-2-C-methyl-D-erythritol + ADP (R05634, EC 2.7.1.148). Catalysed by 4-diphosphocytidyl-2-C-methyl-D-erythritol kinase: D0Y50_06915.
5. 2-Phospho-4-(cytidine 5'-diphospho)-2-C-methyl-D-erythritol <=> 2-C-Methyl-D-erythritol 2,4-cyclodiphosphate. 2-Phospho-4-(cytidine 5'-diphospho)-2-C-methyl-D-erythritol <=> 2-C-Methyl-D-erythritol 2,4-cyclodiphosphate + CMP (R05637, EC 4.6.1.12). Catalysed by 2-C-methyl-D-erythritol 2,4-cyclodiphosphate synthase: D0Y50_02375.
6. 2-C-Methyl-D-erythritol 2,4-cyclodiphosphate <=> 1-Hydroxy-2-methyl-2-butenyl 4-diphosphate. 2-C-Methyl-D-erythritol 2,4-cyclodiphosphate + 2 Reduced ferredoxin <=> 1-Hydroxy-2-methyl-2-butenyl 4-diphosphate + H2O + 2 Oxidized ferredoxin (R08689, EC 1.17.7.1). Catalysed by (E)-4-hydroxy-3-methylbut-2-enyl-diphosphate synthase: D0Y50_13505. Alternatively: 1-Hydroxy-2-methyl-2-butenyl 4-diphosphate + H2O + Oxidized flavodoxin <=> 2-C-Methyl-D-erythritol 2,4-cyclodiphosphate + Reduced flavodoxin (R10859, EC 1.17.7.3). Catalysed by (E)-4-hydroxy-3-methylbut-2-enyl-diphosphate synthase: D0Y50_13505.
7. 1-Hydroxy-2-methyl-2-butenyl 4-diphosphate <=> Isopentenyl diphosphate. 1-Hydroxy-2-methyl-2-butenyl 4-diphosphate + 2 Reduced ferredoxin + 2 H+ <=> Isopentenyl diphosphate + 2 Oxidized ferredoxin + H2O (R05884, EC 1.17.7.4). Catalysed by 4-hydroxy-3-methylbut-2-en-1-yl diphosphate reductase: D0Y50_13220.
8. Isopentenyl diphosphate <=> Dimethylallyl diphosphate. Reaction R01123. No gene is listed for this step.

Photorespiration (module M00532, partly present):
1. D-Ribulose 1,5-bisphosphate <=> 2-Phosphoglycolate + 3-Phospho-D-glycerate. Reaction R03140. No gene is listed for this step.
2. 2-Phosphoglycolate <=> Glycolate. 2-Phosphoglycolate + H2O <=> Glycolate + Orthophosphate (R01334, EC 3.1.3.18). Catalysed by phosphoglycolate phosphatase: D0Y50_07910.
3. Glycolate + Oxygen <=> Glyoxylate + Hydrogen peroxide. Reaction R00475. No gene is listed for this step.
4. Hydrogen peroxide => Oxygen. 2 Hydrogen peroxide <=> Oxygen + 2 H2O (R00009, EC 1.11.1.6). Catalysed by catalase: D0Y50_01550, D0Y50_08015, D0Y50_12085, D0Y50_18555.
5. From the product of step 3: Glyoxylate + L-Glutamate <=> 2-Oxoglutarate + Glycine. Glycine + 2-Oxoglutarate <=> Glyoxylate + L-Glutamate (R00372, EC 2.6.1.44). Catalysed by alanine-glyoxylate transaminase / serine-glyoxylate transaminase / serine-pyruvate transaminase: D0Y50_09380.
Alternative to step 5: Glyoxylate <=> Glycine. L-Alanine + Glyoxylate <=> Pyruvate + Glycine (R00369, EC 2.6.1.44). Catalysed by alanine-glyoxylate transaminase / serine-glyoxylate transaminase / serine-pyruvate transaminase: D0Y50_09380.
6. Glycine <=> L-Serine. 5,10-Methylenetetrahydrofolate + Glycine + H2O <=> Tetrahydrofolate + L-Serine (R00945, EC 2.1.2.1). Catalysed by glycine hydroxymethyltransferase: D0Y50_13030.
7. L-Serine + Glyoxylate <=> Hydroxypyruvate + Glycine (R00588, EC 2.6.1.45). Catalysed by alanine-glyoxylate transaminase / serine-glyoxylate transaminase / serine-pyruvate transaminase: D0Y50_09380.
8. Hydroxypyruvate <=> D-Glycerate. D-Glycerate + NAD+ <=> Hydroxypyruvate + NADH + H+ (R01388, EC 1.1.1.29). Catalysed by glycerate dehydrogenase: D0Y50_00280.
9. D-Glycerate <=> 3-Phospho-D-glycerate. ATP + D-Glycerate <=> ADP + 3-Phospho-D-glycerate (R01514, EC 2.7.1.31). Catalysed by D-glycerate 3-kinase: D0Y50_08550.
10. From the product of step 7: Glycine <=> Ammonia. Reaction R01221 (D0Y50_14465, lpdA, gcvT, gcvH), as in step 4 of module M00621.

Pimeloyl-ACP biosynthesis, BioC-BioH pathway, malonyl-ACP => pimeloyl-ACP (module M00572, partly present):
1. Malonyl-[acyl-carrier protein] <=> Malonyl-[acp] methyl ester. S-Adenosyl-L-methionine + Malonyl-[acyl-carrier protein] <=> S-Adenosyl-L-homocysteine + Malonyl-[acp] methyl ester (R09543, EC 2.1.1.197). Catalysed by malonyl-CoA O-methyltransferase: D0Y50_06095.
2. Malonyl-[acp] methyl ester <=> 3-Ketoglutaryl-[acp] methyl ester. Malonyl-[acp] methyl ester + Malonyl-[acyl-carrier protein] <=> 3-Ketoglutaryl-[acp] methyl ester + CO2 + Acyl-carrier protein (R10115, EC 2.3.1.179, 2.3.1.41). Catalysed by 3-oxoacyl-[acyl-carrier-protein] synthase I: D0Y50_12315, D0Y50_15480; 3-oxoacyl-[acyl-carrier-protein] synthase II: fabF.
3. 3-Ketoglutaryl-[acp] methyl ester <=> 3-Hydroxyglutaryl-[acp] methyl ester. 3-Ketoglutaryl-[acp] methyl ester + NADPH + H+ <=> 3-Hydroxyglutaryl-[acp] methyl ester + NADP+ (R10116, EC 1.1.1.100). Catalysed by 3-oxoacyl-[acyl-carrier protein] reductase: D0Y50_05425, fabG, D0Y50_12080, D0Y50_18880.
4. 3-Hydroxyglutaryl-[acp] methyl ester <=> Enoylglutaryl-[acp] methyl ester. 3-Hydroxyglutaryl-[acp] methyl ester <=> Enoylglutaryl-[acp] methyl ester + H2O (R10117, EC 4.2.1.59). Catalysed by 3-hydroxyacyl-[acyl-carrier-protein] dehydratase: fabZ.
5. Enoylglutaryl-[acp] methyl ester <=> Glutaryl-[acp] methyl ester. Reaction R10118. No gene is listed for this step.
6. Glutaryl-[acp] methyl ester <=> 3-Ketopimeloyl-[acp] methyl ester. Glutaryl-[acp] methyl ester + Malonyl-[acyl-carrier protein] <=> 3-Ketopimeloyl-[acp] methyl ester + CO2 + Acyl-carrier protein (R10119, EC 2.3.1.179, 2.3.1.41). Catalysed by 3-oxoacyl-[acyl-carrier-protein] synthase I: D0Y50_12315, D0Y50_15480; 3-oxoacyl-[acyl-carrier-protein] synthase II: fabF.
7. 3-Ketopimeloyl-[acp] methyl ester <=> 3-Hydroxypimeloyl-[acp] methyl ester. 3-Ketopimeloyl-[acp] methyl ester + NADPH + H+ <=> 3-Hydroxypimeloyl-[acp] methyl ester + NADP+ (R10120, EC 1.1.1.100). Catalysed by 3-oxoacyl-[acyl-carrier protein] reductase: D0Y50_05425, fabG, D0Y50_12080, D0Y50_18880.
8. 3-Hydroxypimeloyl-[acp] methyl ester <=> Enoylpimeloyl-[acp] methyl ester. 3-Hydroxypimeloyl-[acp] methyl ester <=> Enoylpimeloyl-[acp] methyl ester + H2O (R10121, EC 4.2.1.59). Catalysed by 3-hydroxyacyl-[acyl-carrier-protein] dehydratase: fabZ.
9. Enoylpimeloyl-[acp] methyl ester <=> Pimeloyl-[acyl-carrier protein] methyl ester. Reaction R10122. No gene is listed for this step.
10. Pimeloyl-[acyl-carrier protein] methyl ester <=> Pimeloyl-[acyl-carrier protein]. Pimeloyl-[acyl-carrier protein] methyl ester + H2O <=> Pimeloyl-[acyl-carrier protein] + Methanol (R09725, EC 3.1.1.85). Catalysed by pimeloyl-[acyl-carrier protein] methyl ester esterase: bioH (D0Y50_00505).

PreQ1 biosynthesis, GTP => 7-Aminomethyl-7-deazaguanine (module M00988, partly present):
1. GTP <=> Formamidopyrimidine nucleoside triphosphate. Reaction R00428 (folE), as in step 1 of module M00126.
2. Formamidopyrimidine nucleoside triphosphate <=> 2,5-Diaminopyrimidine nucleoside triphosphate. Reaction R05046 (folE), as in step 2 of module M00126.
3. 2,5-Diaminopyrimidine nucleoside triphosphate <=> 2,5-Diamino-6-(5'-triphosphoryl-3',4'-trihydroxy-2'-oxopentyl)-amino-4-oxopyrimidine. Reaction R05048 (folE), as in step 3 of module M00126.
4. 2,5-Diamino-6-(5'-triphosphoryl-3',4'-trihydroxy-2'-oxopentyl)-amino-4-oxopyrimidine <=> 7,8-Dihydroneopterin 3'-triphosphate. Reaction R04639 (folE), as in step 4 of module M00126.
5. 7,8-Dihydroneopterin 3'-triphosphate <=> 6-Carboxy-5,6,7,8-tetrahydropterin. Reaction R09959. No gene is listed for this step.
6. 6-Carboxy-5,6,7,8-tetrahydropterin <=> 7-Carboxy-7-carbaguanine. 6-Carboxy-5,6,7,8-tetrahydropterin <=> 7-Carboxy-7-carbaguanine + Ammonia (R10002, EC 4.3.99.3). Catalysed by 7-carboxy-7-deazaguanine synthase: queE (D0Y50_05535).
7. 7-Carboxy-7-carbaguanine <=> 7-Cyano-7-carbaguanine. 2 ATP + Ammonia + 7-Carboxy-7-carbaguanine <=> 2 AMP + 2 Diphosphate + 7-Cyano-7-carbaguanine (R09978, EC 6.3.4.20). Catalysed by 7-cyano-7-deazaguanine synthase: queC (D0Y50_05530).
8. 7-Cyano-7-carbaguanine <=> 7-Aminomethyl-7-carbaguanine. 7-Aminomethyl-7-carbaguanine + 2 NADP+ <=> 7-Cyano-7-carbaguanine + 2 NADPH + 2 H+ (R07605, EC 1.7.1.13). Catalysed by 7-cyano-7-deazaguanine reductase: queF (D0Y50_04285).

Shikimate pathway, phosphoenolpyruvate + erythrose-4P => chorismate (module M00022, partly present):
1. Phosphoenolpyruvate + D-Erythrose 4-phosphate <=> 2-Dehydro-3-deoxy-D-arabino-heptonate 7-phosphate. Phosphoenolpyruvate + D-Erythrose 4-phosphate + H2O <=> 2-Dehydro-3-deoxy-D-arabino-heptonate 7-phosphate + Orthophosphate (R01826, EC 2.5.1.54). Catalysed by 3-deoxy-7-phosphoheptulonate synthase: D0Y50_05780, D0Y50_06130.
2. 2-Dehydro-3-deoxy-D-arabino-heptonate 7-phosphate <=> 3-Dehydroquinate. 2-Dehydro-3-deoxy-D-arabino-heptonate 7-phosphate <=> 3-Dehydroquinate + Orthophosphate (R03083, EC 4.2.3.4). Catalysed by 3-dehydroquinate synthase: D0Y50_01700.
3. 3-Dehydroquinate <=> 3-Dehydroshikimate. 3-Dehydroquinate <=> 3-Dehydroshikimate + H2O (R03084, EC 4.2.1.10). Catalysed by 3-dehydroquinate dehydratase II: aroQ (D0Y50_00880).
4. 3-Dehydroshikimate <=> Shikimate. Reaction R02413. No gene is listed for this step.
5. Shikimate <=> Shikimate 3-phosphate. ATP + Shikimate <=> ADP + Shikimate 3-phosphate (R02412, EC 2.7.1.71). Catalysed by shikimate kinase: aroK (D0Y50_01705).
6. Shikimate 3-phosphate <=> 5-O-(1-Carboxyvinyl)-3-phosphoshikimate. Phosphoenolpyruvate + Shikimate 3-phosphate <=> Orthophosphate + 5-O-(1-Carboxyvinyl)-3-phosphoshikimate (R03460, EC 2.5.1.19). Catalysed by 3-phosphoshikimate 1-carboxyvinyltransferase: aroA (D0Y50_10725).
7. 5-O-(1-Carboxyvinyl)-3-phosphoshikimate <=> Chorismate. 5-O-(1-Carboxyvinyl)-3-phosphoshikimate <=> Chorismate + Orthophosphate (R01714, EC 4.2.3.5). Catalysed by chorismate synthase: D0Y50_05340.

Thiamine biosynthesis, prokaryotes, AIR (+ DXP/tyrosine) => TMP/TPP (module M00127, partly present):
1. Sulfur-carrier protein <=> Adenylyl-[sulfur-carrier protein]. Reaction R07459. No gene is listed for this step.
2. Adenylyl-[sulfur-carrier protein] <=> Thiocarboxy-[sulfur-carrier protein]. Reaction R07461. No gene is listed for this step.
3. New starting compound: L-Tyrosine <=> Iminoglycine. L-Tyrosine + S-Adenosyl-L-methionine + Reduced acceptor <=> Iminoglycine + 4-Cresol + 5'-Deoxyadenosine + L-Methionine + Acceptor (R10246, EC 4.1.99.19). Catalysed by 2-iminoacetate synthase: thiH (D0Y50_18710).
4. 1-Deoxy-D-xylulose 5-phosphate + Iminoglycine + Thiocarboxy-[sulfur-carrier protein] <=> 2-[(2R,5Z)-2-Carboxy-4-methylthiazol-5(2H)-ylidene]ethyl phosphate. 1-Deoxy-D-xylulose 5-phosphate + Iminoglycine + Thiocarboxy-[sulfur-carrier protein] <=> 2-[(2R,5Z)-2-Carboxy-4-methylthiazol-5(2H)-ylidene]ethyl phosphate + Sulfur-carrier protein + 2 H2O (R10247, EC 2.8.1.10). Catalysed by thiazole synthase: D0Y50_18705.
5. 2-[(2R,5Z)-2-Carboxy-4-methylthiazol-5(2H)-ylidene]ethyl phosphate <=> 2-(2-Carboxy-4-methylthiazol-5-yl)ethyl phosphate. Reaction R09977. No gene is listed for this step.
6. New starting compound: Aminoimidazole ribotide <=> 4-Amino-2-methyl-5-(phosphooxymethyl)pyrimidine. Aminoimidazole ribotide + S-Adenosyl-L-methionine <=> 4-Amino-2-methyl-5-(phosphooxymethyl)pyrimidine + 5'-Deoxyadenosine + L-Methionine + Formate + CO (R03472, EC 4.1.99.17). Catalysed by phosphomethylpyrimidine synthase: thiC (D0Y50_18685).
7. 4-Amino-2-methyl-5-(phosphooxymethyl)pyrimidine <=> 4-Amino-5-hydroxymethyl-2-methylpyrimidine diphosphate. ATP + 4-Amino-2-methyl-5-(phosphooxymethyl)pyrimidine <=> ADP + 4-Amino-5-hydroxymethyl-2-methylpyrimidine diphosphate (R04509, EC 2.7.4.7). Catalysed by hydroxymethylpyrimidine kinase / phosphomethylpyrimidine kinase / thiamine-phosphate diphosphorylase: D0Y50_18690.
8. 4-Amino-5-hydroxymethyl-2-methylpyrimidine diphosphate + 2-(2-Carboxy-4-methylthiazol-5-yl)ethyl phosphate <=> Thiamin monophosphate. 4-Amino-5-hydroxymethyl-2-methylpyrimidine diphosphate + 2-(2-Carboxy-4-methylthiazol-5-yl)ethyl phosphate <=> Thiamin monophosphate + Diphosphate + CO2 (R10712, EC 2.5.1.3). Catalysed by hydroxymethylpyrimidine kinase / phosphomethylpyrimidine kinase / thiamine-phosphate diphosphorylase: D0Y50_18690.
9. Thiamin monophosphate <=> Thiamin diphosphate. ATP + Thiamin monophosphate <=> ADP + Thiamin diphosphate (R00617, EC 2.7.4.16). Catalysed by thiamine-monophosphate kinase: D0Y50_12995.

NAD biosynthesis, tryptophan => quinolinate => NAD (module M00912, partly present):
1. L-Tryptophan <=> L-Formylkynurenine. L-Tryptophan + Oxygen <=> L-Formylkynurenine (R00678, EC 1.13.11.11). Catalysed by tryptophan 2,3-dioxygenase: D0Y50_05145.
2. L-Formylkynurenine <=> L-Kynurenine. Reaction R01959. No gene is listed for this step.
3. L-Kynurenine <=> 3-Hydroxy-L-kynurenine. Reaction R01960. No gene is listed for this step.
4. 3-Hydroxy-L-kynurenine <=> 3-Hydroxyanthranilate. 3-Hydroxy-L-kynurenine + H2O <=> 3-Hydroxyanthranilate + L-Alanine (R02668, EC 3.7.1.3). Catalysed by kynureninase: kynU (D0Y50_08060).
5. 3-Hydroxyanthranilate <=> 2-Amino-3-carboxymuconate semialdehyde. Reaction R02665. No gene is listed for this step.
6. 2-Amino-3-carboxymuconate semialdehyde <=> Quinolinate. Quinolinate + H2O <=> 2-Amino-3-carboxymuconate semialdehyde (R04293). Non-enzymatic.
7. Quinolinate <=> Nicotinate D-ribonucleotide. Reaction R03348 (D0Y50_14620), as in step 3 of module M00115.
8. Nicotinate D-ribonucleotide <=> Deamino-NAD+. Reaction R03005 (nadD), as in step 4 of module M00115.
9. Deamino-NAD+ <=> NAD+. Reaction R00189 (D0Y50_13160), as in step 5 of module M00115. Alternatively: Reaction R00257 (D0Y50_15495), as in step 5 of module M00115.

De novo pyrimidine biosynthesis, glutamine (+ PRPP) => UMP (module M00051, partly present):
1. L-Glutamine <=> Carbamoyl phosphate. 2 ATP + L-Glutamine + HCO3- + H2O <=> 2 ADP + Orthophosphate + L-Glutamate + Carbamoyl phosphate (R00575, EC 6.3.5.5). Catalysed by carbamoyl-phosphate synthase large subunit: D0Y50_04675, D0Y50_06695; carbamoyl-phosphate synthase small subunit: D0Y50_06690.
2. Carbamoyl phosphate <=> N-Carbamoyl-L-aspartate. Carbamoyl phosphate + L-Aspartate <=> Orthophosphate + N-Carbamoyl-L-aspartate (R01397, EC 2.1.3.2). Catalysed by aspartate carbamoyltransferase catalytic subunit: D0Y50_01580.
3. N-Carbamoyl-L-aspartate <=> (S)-Dihydroorotate. Reaction R01993. No gene is listed for this step.
4. (S)-Dihydroorotate <=> Orotate. (S)-Dihydroorotate + Quinone <=> Orotate + Hydroquinone (R01868, EC 1.3.5.2). Catalysed by dihydroorotate dehydrogenase: D0Y50_09470.
5. Orotate + 5-Phospho-alpha-D-ribose 1-diphosphate <=> Orotidine 5'-phosphate. Orotidine 5'-phosphate + Diphosphate <=> Orotate + 5-Phospho-alpha-D-ribose 1-diphosphate (R01870, EC 2.4.2.10). Catalysed by orotate phosphoribosyltransferase: D0Y50_00210.
6. Orotidine 5'-phosphate <=> UMP. Orotidine 5'-phosphate <=> UMP + CO2 (R00965, EC 4.1.1.23). Catalysed by orotidine-5'-phosphate decarboxylase: D0Y50_10690.

Tyrosine degradation, tyrosine => homogentisate (module M00044, partly present):
1. L-Tyrosine <=> 3-(4-Hydroxyphenyl)pyruvate. L-Tyrosine + 2-Oxoglutarate <=> 3-(4-Hydroxyphenyl)pyruvate + L-Glutamate (R00734, EC 2.6.1.1, 2.6.1.9). Catalysed by aspartate aminotransferase: D0Y50_08435; histidinol-phosphate aminotransferase: D0Y50_12570, D0Y50_15800.
2. 3-(4-Hydroxyphenyl)pyruvate <=> Homogentisate. 3-(4-Hydroxyphenyl)pyruvate + Oxygen <=> Homogentisate + CO2 (R02521, EC 1.13.11.27). Catalysed by 4-hydroxyphenylpyruvate dioxygenase: hppD (D0Y50_05105).
3. Homogentisate <=> 4-Maleylacetoacetate. Homogentisate + Oxygen <=> 4-Maleylacetoacetate (R02519, EC 1.13.11.5). Catalysed by homogentisate 1,2-dioxygenase: D0Y50_05110.
4. 4-Maleylacetoacetate <=> 4-Fumarylacetoacetate (R03181, EC 5.2.1.2). Catalysed by maleylacetoacetate isomerase: maiA (D0Y50_05120).
5. 4-Fumarylacetoacetate <=> Acetoacetate + Fumarate. Acetoacetate + Fumarate <=> 4-Fumarylacetoacetate + H2O (R01364, EC 3.7.1.2). Catalysed by fumarylacetoacetate (FAA) hydrolase: D0Y50_05115.

Pantothenate biosynthesis, valine/L-aspartate => pantothenate (module M00119, partly present):
1. L-Valine <=> 3-Methyl-2-oxobutanoic acid. Reaction R01214 (D0Y50_00350), as in step 5 of module M00019.
2. 3-Methyl-2-oxobutanoic acid <=> 2-Dehydropantoate. 5,10-Methylenetetrahydrofolate + 3-Methyl-2-oxobutanoic acid + H2O <=> Tetrahydrofolate + 2-Dehydropantoate (R01226, EC 2.1.2.11). Catalysed by 3-methyl-2-oxobutanoate hydroxymethyltransferase: panB (D0Y50_17335).
3. 2-Dehydropantoate <=> (R)-Pantoate. (R)-Pantoate + NADP+ <=> 2-Dehydropantoate + NADPH + H+ (R02472, EC 1.1.1.169). Catalysed by 2-dehydropantoate 2-reductase: D0Y50_05295.
4. New starting compound: L-Aspartate <=> beta-Alanine. L-Aspartate <=> beta-Alanine + CO2 (R00489, EC 4.1.1.15). Catalysed by glutamate decarboxylase: panP (D0Y50_17345).
5. (R)-Pantoate + beta-Alanine <=> Pantothenate. ATP + (R)-Pantoate + beta-Alanine <=> AMP + Diphosphate + Pantothenate (R02473, EC 6.3.2.1). Catalysed by pantoate--beta-alanine ligase: D0Y50_17340.

Pyrimidine deoxyribonucleotide biosynthesis, UDP => dTTP (module M00938, partly present):
1. UDP <=> dUDP. Reaction R02018 (D0Y50_10745, D0Y50_10750), as in step 7 of module M00053.
2. dUDP <=> dUTP. Reaction R02331 (D0Y50_13525), as in step 8 of module M00053.
3. dUTP <=> dUMP. Reaction R02100. No gene is listed for this step.
4. dUMP <=> dTMP. dUMP + 5,10-Methylenetetrahydrofolate <=> Dihydrofolate + dTMP (R02101, EC 2.1.1.45). Catalysed by thymidylate synthase: D0Y50_02445.
5. dTMP <=> dTDP. ATP + dTMP <=> ADP + dTDP (R02094, EC 2.7.4.9). Catalysed by dTMP kinase: D0Y50_07970.
